Carbon metabolism - Bacillus atrophaeus
KEGG pathway bae01200
Organism: Bacillus atrophaeus (Prokaryotes > Bacteria > Bacilli > Bacillus)
The steps and any description are KEGG's general ones. This genome's genes are matched to them by orthology.
Class: Pathway map

Carbon metabolism is the most basic aspect of life. This map presents an overall view of central carbon metabolism, where the number of carbons is shown for each compound denoted by a circle, excluding a cofactor (CoA, CoM, THF, or THMPT) that is replaced by an asterisk. The map contains carbon utilization pathways of glycolysis (map00010), pentose phosphate pathway (map00030), and citrate cycle (map00020), and six known carbon fixation pathways (map00710 and map00720) as well as some pathways of methane metabolism (map00680). The six carbon fixation pathways are: (1) reductive pentose phosphate cycle (Calvin cycle) in plants and cyanobacteria that perform oxygenic photosynthesis, (2) reductive citrate cycle in photosynthetic green sulfur bacteria and some chemolithoautotrophs, (3) 3-hydroxypropionate bi-cycle in photosynthetic green nonsulfur bacteria, two variants of 4-hydroxybutyrate pathways in Crenarchaeota called (4) hydroxypropionate-hydroxybutyrate cycle and (5) dicarboxylate-hydroxybutyrate cycle, and (6) reductive acetyl-CoA pathway in methanogenic bacteria.

Pentose phosphate pathway (Pentose phosphate cycle) (module M00004, complete in this genome):
1. beta-D-Glucose 6-phosphate => D-Glucono-1,5-lactone 6-phosphate. beta-D-Glucose 6-phosphate + NADP+ <=> D-Glucono-1,5-lactone 6-phosphate + NADPH + H+ (R02736, EC 1.1.1.363, 1.1.1.49). Catalysed by glucose-6-phosphate 1-dehydrogenase: BATR1942_10235. Alternatively: beta-D-Glucose 6-phosphate + NAD+ <=> D-Glucono-1,5-lactone 6-phosphate + NADH + H+ (R10907, EC 1.1.1.363). Catalysed by glucose-6-phosphate 1-dehydrogenase: BATR1942_10235.
2. D-Glucono-1,5-lactone 6-phosphate => 6-Phospho-D-gluconate. D-Glucono-1,5-lactone 6-phosphate + H2O <=> 6-Phospho-D-gluconate (R02035, EC 3.1.1.31). Catalysed by 6-phosphogluconolactonase: BATR1942_04190.
3. 6-Phospho-D-gluconate => D-Ribulose 5-phosphate. 6-Phospho-D-gluconate + NADP+ <=> D-Ribulose 5-phosphate + CO2 + NADPH + H+ (R01528, EC 1.1.1.44). Catalysed by 6-phosphogluconate dehydrogenase: BATR1942_10240, BATR1942_18025. Alternatively: 6-Phospho-D-gluconate + NAD+ <=> D-Ribulose 5-phosphate + CO2 + NADH + H+ (R10221, EC 1.1.1.343). Catalysed by 6-phosphogluconate dehydrogenase: BATR1942_10240, BATR1942_18025.
4. D-Ribulose 5-phosphate <=> D-Xylulose 5-phosphate (R01529, EC 5.1.3.1). Catalysed by ribulose-phosphate 3-epimerase: BATR1942_05690.
5. From the product of step 3: D-Ribulose 5-phosphate <=> D-Ribose 5-phosphate. D-Ribose 5-phosphate <=> D-Ribulose 5-phosphate (R01056, EC 5.3.1.6). Catalysed by ribose 5-phosphate isomerase B: BATR1942_16420.
6. D-Ribose 5-phosphate + D-Xylulose 5-phosphate <=> Sedoheptulose 7-phosphate + D-Glyceraldehyde 3-phosphate. Sedoheptulose 7-phosphate + D-Glyceraldehyde 3-phosphate <=> D-Ribose 5-phosphate + D-Xylulose 5-phosphate (R01641, EC 2.2.1.1). Catalysed by transketolase: BATR1942_06975.
7. Sedoheptulose 7-phosphate + D-Glyceraldehyde 3-phosphate <=> D-Erythrose 4-phosphate + D-Fructose 6-phosphate (R08575, EC 2.2.1.2). Catalysed by transaldolase: BATR1942_16515.
8. D-Erythrose 4-phosphate + D-Xylulose 5-phosphate <=> D-Fructose 6-phosphate + D-Glyceraldehyde 3-phosphate. D-Fructose 6-phosphate + D-Glyceraldehyde 3-phosphate <=> D-Erythrose 4-phosphate + D-Xylulose 5-phosphate (R01067, EC 2.2.1.1). Catalysed by transketolase: BATR1942_06975.
9. D-Fructose 6-phosphate <=> alpha-D-Glucose 6-phosphate. alpha-D-Glucose 6-phosphate <=> D-Fructose 6-phosphate (R13199, EC 5.3.1.9). Catalysed by glucose-6-phosphate isomerase: pgi (BATR1942_13520).
10. alpha-D-Glucose 6-phosphate <=> beta-D-Glucose 6-phosphate (R02739, EC 5.3.1.9). Catalysed by glucose-6-phosphate isomerase: pgi.

Glycolysis (Embden-Meyerhof pathway), glucose => pyruvate (module M00001, complete in this genome):
1. alpha-D-Glucose => alpha-D-Glucose 6-phosphate. ATP + alpha-D-Glucose <=> ADP + alpha-D-Glucose 6-phosphate (R01786, EC 2.7.1.2). Catalysed by glucokinase: BATR1942_10740.
2. alpha-D-Glucose 6-phosphate <=> D-Fructose 6-phosphate. Reaction R13199 (pgi), as in step 9 of module M00004.
3. D-Fructose 6-phosphate => D-Fructose 1,6-bisphosphate. ATP + D-Fructose 6-phosphate <=> ADP + D-Fructose 1,6-bisphosphate (R00756, EC 2.7.1.11). Catalysed by 6-phosphofructokinase 1: BATR1942_12380.
4. D-Fructose 1,6-bisphosphate <=> Glycerone phosphate + D-Glyceraldehyde 3-phosphate (R01068, EC 4.1.2.13). Catalysed by fructose-bisphosphate aldolase, class II: BATR1942_16520.
5. Glycerone phosphate <=> D-Glyceraldehyde 3-phosphate. D-Glyceraldehyde 3-phosphate <=> Glycerone phosphate (R01015, EC 5.3.1.1). Catalysed by triosephosphate isomerase (TIM): tpiA (BATR1942_14940).
6. D-Glyceraldehyde 3-phosphate <=> 3-Phospho-D-glyceroyl phosphate. D-Glyceraldehyde 3-phosphate + Orthophosphate + NAD+ <=> 3-Phospho-D-glyceroyl phosphate + NADH + H+ (R01061, EC 1.2.1.12, 1.2.1.59). Catalysed by glyceraldehyde 3-phosphate dehydrogenase (phosphorylating): BATR1942_14955; glyceraldehyde-3-phosphate dehydrogenase (NAD(P)+) (phosphorylating): BATR1942_12295. Alternatively: D-Glyceraldehyde 3-phosphate + Orthophosphate + NADP+ <=> 3-Phospho-D-glyceroyl phosphate + NADPH + H+ (R01063, EC 1.2.1.59). Catalysed by glyceraldehyde-3-phosphate dehydrogenase (NAD(P)+) (phosphorylating): BATR1942_12295.
7. 3-Phospho-D-glyceroyl phosphate <=> 3-Phospho-D-glycerate. ATP + 3-Phospho-D-glycerate <=> ADP + 3-Phospho-D-glyceroyl phosphate (R01512, EC 2.7.2.3). Catalysed by phosphoglycerate kinase: pgk (BATR1942_14945).
8. 3-Phospho-D-glycerate <=> 2-Phospho-D-glycerate. 2-Phospho-D-glycerate <=> 3-Phospho-D-glycerate (R01518, EC 5.4.2.12). Catalysed by 2,3-bisphosphoglycerate-independent phosphoglycerate mutase: BATR1942_14935.
9. 2-Phospho-D-glycerate <=> Phosphoenolpyruvate. 2-Phospho-D-glycerate <=> Phosphoenolpyruvate + H2O (R00658, EC 4.2.1.11). Catalysed by enolase 1/2/3: eno (BATR1942_14930).
10. Phosphoenolpyruvate => Pyruvate. ATP + Pyruvate <=> ADP + Phosphoenolpyruvate (R00200, EC 2.7.1.40). Catalysed by pyruvate kinase: BATR1942_12375.

Citrate cycle (TCA cycle, Krebs cycle) (module M00009, complete in this genome):
1. Acetyl-CoA + Oxaloacetate <=> Citrate. Citrate + CoA <=> Acetyl-CoA + H2O + Oxaloacetate (R00351, EC 2.3.3.1). Catalysed by citrate synthase: BATR1942_02320, BATR1942_10375, BATR1942_12355.
2. Citrate => Isocitrate. Citrate <=> cis-Aconitate + H2O (R01325, EC 4.2.1.3). Catalysed by aconitate hydratase: BATR1942_07030. Then: Isocitrate <=> cis-Aconitate + H2O (R01900, EC 4.2.1.3). Catalysed by aconitate hydratase: BATR1942_07030. Alternatively: Citrate <=> Isocitrate (R01324, EC 4.2.1.3). Catalysed by aconitate hydratase: BATR1942_07030.
3. Isocitrate => 2-Oxoglutarate. Isocitrate + NADP+ <=> Oxalosuccinate + NADPH + H+ (R01899, EC 1.1.1.42). Catalysed by isocitrate dehydrogenase: BATR1942_12350. Then: Oxalosuccinate <=> 2-Oxoglutarate + CO2 (R00268, EC 1.1.1.42). Catalysed by isocitrate dehydrogenase: BATR1942_12350. Alternatively: Isocitrate + NADP+ <=> 2-Oxoglutarate + CO2 + NADPH + H+ (R00267, EC 1.1.1.42). Catalysed by isocitrate dehydrogenase: BATR1942_12350.
4. 2-Oxoglutarate + Enzyme N6-(lipoyl)lysine => [Dihydrolipoyllysine-residue succinyltransferase] S-succinyldihydrolipoyllysine. 2-Oxoglutarate + Thiamin diphosphate <=> 3-Carboxy-1-hydroxypropyl-ThPP + CO2 (R00621, EC 1.2.4.2). Catalysed by 2-oxoglutarate dehydrogenase E1 component: sucA (BATR1942_08355). Then: 3-Carboxy-1-hydroxypropyl-ThPP + Enzyme N6-(lipoyl)lysine <=> [Dihydrolipoyllysine-residue succinyltransferase] S-succinyldihydrolipoyllysine + Thiamin diphosphate (R03316, EC 1.2.4.2). Catalysed by 2-oxoglutarate dehydrogenase E1 component: sucA. Alternatively: 2-Oxoglutarate + Enzyme N6-(lipoyl)lysine <=> [Dihydrolipoyllysine-residue succinyltransferase] S-succinyldihydrolipoyllysine + CO2 (R01700, EC 1.2.4.2). Catalysed by 2-oxoglutarate dehydrogenase E1 component: sucA.
5. [Dihydrolipoyllysine-residue succinyltransferase] S-succinyldihydrolipoyllysine => Succinyl-CoA + Enzyme N6-(dihydrolipoyl)lysine. Succinyl-CoA + Enzyme N6-(dihydrolipoyl)lysine <=> CoA + [Dihydrolipoyllysine-residue succinyltransferase] S-succinyldihydrolipoyllysine (R02570, EC 2.3.1.61). Catalysed by 2-oxoglutarate dehydrogenase E2 component (dihydrolipoamide succinyltransferase): BATR1942_08350.
6. Enzyme N6-(dihydrolipoyl)lysine => Enzyme N6-(lipoyl)lysine. Enzyme N6-(dihydrolipoyl)lysine + NAD+ <=> Enzyme N6-(lipoyl)lysine + NADH + H+ (R07618, EC 1.8.1.4). Catalysed by dihydrolipoyl dehydrogenase: acoL (BATR1942_01655), BATR1942_05075, BATR1942_10335.
7. Succinyl-CoA <=> Succinate. ATP + Succinate + CoA <=> ADP + Orthophosphate + Succinyl-CoA (R00405, EC 6.2.1.5). Catalysed by succinyl-CoA synthetase alpha subunit: BATR1942_05845; succinyl-CoA synthetase beta subunit: sucC (BATR1942_05840).
8. Succinate <=> Fumarate. Quinone + Succinate <=> Hydroquinone + Fumarate (R02164, EC 1.3.5.1). Catalysed by succinate dehydrogenase flavoprotein subunit: sdhA (BATR1942_11985); succinate dehydrogenase iron-sulfur subunit: sdhB (BATR1942_11980); succinate dehydrogenase cytochrome b subunit: BATR1942_11990.
9. Fumarate <=> (S)-Malate. (S)-Malate <=> Fumarate + H2O (R01082, EC 4.2.1.2). Catalysed by fumarate hydratase, class II: fumC (BATR1942_14435).
10. (S)-Malate <=> Oxaloacetate. (S)-Malate + NAD+ <=> Oxaloacetate + NADH + H+ (R00342, EC 1.1.1.37). Catalysed by malate dehydrogenase: BATR1942_12345.

Formaldehyde assimilation, ribulose monophosphate pathway (module M00345, complete in this genome):
1. D-Ribulose 5-phosphate + Formaldehyde <=> D-arabino-Hex-3-ulose 6-phosphate (R05338, EC 4.1.2.43). Catalysed by 3-hexulose-6-phosphate synthase: BATR1942_20410.
2. D-arabino-Hex-3-ulose 6-phosphate <=> D-Fructose 6-phosphate (R05339, EC 5.3.1.27). Catalysed by 6-phospho-3-hexuloisomerase: BATR1942_20405.
3. D-Fructose 6-phosphate => D-Fructose 1,6-bisphosphate. Reaction R00756 (BATR1942_12380), as in step 3 of module M00001.
4. D-Fructose 1,6-bisphosphate <=> D-Glyceraldehyde 3-phosphate. Reaction R01068 (BATR1942_16520), as in step 4 of module M00001.

Glycine cleavage system (module M00621, complete in this genome):
1. Glycine + Lipoylprotein <=> [Protein]-S8-aminomethyldihydrolipoyllysine + CO2 (R03425, EC 1.4.4.2). Catalysed by glycine cleavage system P protein (glycine dehydrogenase) subunit 1: BATR1942_10595; glycine cleavage system P protein (glycine dehydrogenase) subunit 2: BATR1942_10590.
2. [Protein]-S8-aminomethyldihydrolipoyllysine + Tetrahydrofolate <=> Dihydrolipoylprotein + 5,10-Methylenetetrahydrofolate + Ammonia (R04125, EC 2.1.2.10). Catalysed by glycine cleavage system T protein (aminomethyltransferase): gcvT (BATR1942_10600).
3. Dihydrolipoylprotein => Lipoylprotein. Dihydrolipoylprotein + NAD+ <=> Lipoylprotein + NADH + H+ (R03815, EC 1.8.1.4). Catalysed by dihydrolipoyl dehydrogenase: acoL, BATR1942_05075, BATR1942_10335.
4. From the substrate of step 2: Glycine + Tetrahydrofolate => Ammonia + 5,10-Methylenetetrahydrofolate. Glycine + Tetrahydrofolate + NAD+ <=> 5,10-Methylenetetrahydrofolate + Ammonia + CO2 + NADH + H+ (R01221, EC 1.4.1.27). Catalysed by glycine cleavage system P protein (glycine dehydrogenase) subunit 1: BATR1942_10595; glycine cleavage system P protein (glycine dehydrogenase) subunit 2: BATR1942_10590; dihydrolipoyl dehydrogenase: acoL, BATR1942_05075, BATR1942_10335; glycine cleavage system T protein (aminomethyltransferase): gcvT; glycine cleavage system H protein: BATR1942_14320.

Serine biosynthesis, glycerate-3P => serine (module M00020, complete in this genome):
1. 3-Phospho-D-glycerate => 3-Phosphonooxypyruvate. 3-Phospho-D-glycerate + NAD+ <=> 3-Phosphonooxypyruvate + NADH + H+ (R01513, EC 1.1.1.95). Catalysed by D-3-phosphoglycerate dehydrogenase / 2-oxoglutarate reductase: BATR1942_08160, BATR1942_09415.
2. 3-Phosphonooxypyruvate => O-Phospho-L-serine. O-Phospho-L-serine + 2-Oxoglutarate <=> 3-Phosphonooxypyruvate + L-Glutamate (R04173, EC 2.6.1.52). Catalysed by phosphoserine aminotransferase: BATR1942_02640.
3. O-Phospho-L-serine => L-Serine. O-Phospho-L-serine + H2O <=> L-Serine + Orthophosphate (R00582, EC 3.1.3.3). Catalysed by phosphoserine phosphatase: BATR1942_12250.

Cysteine biosynthesis, serine => cysteine (module M00021, complete in this genome):
1. L-Serine => O-Acetyl-L-serine. L-Serine + Acetyl-CoA <=> O-Acetyl-L-serine + CoA (R00586, EC 2.3.1.30). Catalysed by serine O-acetyltransferase: BATR1942_19075.
2. O-Acetyl-L-serine + Hydrogen sulfide => L-Cysteine. O-Acetyl-L-serine + Hydrogen sulfide <=> L-Cysteine + Acetate (R00897, EC 2.5.1.47). Catalysed by cysteine synthase: BATR1942_12790, BATR1942_18975.

Phosphate acetyltransferase-acetate kinase pathway, acetyl-CoA => acetate (module M00579, complete in this genome):
1. Acetyl-CoA <=> Acetyl phosphate. Acetyl-CoA + Orthophosphate <=> CoA + Acetyl phosphate (R00230, EC 2.3.1.8). Catalysed by phosphate acetyltransferase: eutD (BATR1942_16795).
2. Acetyl phosphate <=> Acetate. ATP + Acetate <=> ADP + Acetyl phosphate (R00315, EC 2.7.2.1). Catalysed by acetate kinase: BATR1942_12470.

Reductive pentose phosphate cycle (Calvin cycle) (module M00165, partly present):
1. CO2 + D-Ribulose 1,5-bisphosphate => 3-Phospho-D-glycerate. Reaction R00024. No gene is listed for this step.
2. 3-Phospho-D-glycerate <=> 3-Phospho-D-glyceroyl phosphate. Reaction R01512 (pgk), as in step 7 of module M00001.
3. 3-Phospho-D-glyceroyl phosphate <=> D-Glyceraldehyde 3-phosphate. Reaction R01061 (BATR1942_14955, BATR1942_12295), as in step 6 of module M00001. Alternatively: Reaction R01063 (BATR1942_12295), as in step 6 of module M00001.
4. D-Glyceraldehyde 3-phosphate <=> Glycerone phosphate. Reaction R01015 (tpiA), as in step 5 of module M00001.
5. D-Glyceraldehyde 3-phosphate + Glycerone phosphate <=> D-Fructose 1,6-bisphosphate. Reaction R01068 (BATR1942_16520), as in step 4 of module M00001.
6. D-Fructose 1,6-bisphosphate => D-Fructose 6-phosphate. D-Fructose 1,6-bisphosphate + H2O <=> D-Fructose 6-phosphate + Orthophosphate (R00762, EC 3.1.3.11). Catalysed by fructose-1,6-bisphosphatase II: glpX (BATR1942_16505).
7. D-Fructose 6-phosphate + D-Glyceraldehyde 3-phosphate <=> D-Erythrose 4-phosphate + D-Xylulose 5-phosphate. Reaction R01067 (BATR1942_06975), as in step 8 of module M00004.
8. D-Erythrose 4-phosphate + Glycerone phosphate => Sedoheptulose 1,7-bisphosphate. Sedoheptulose 1,7-bisphosphate <=> Glycerone phosphate + D-Erythrose 4-phosphate (R01829, EC 4.1.2.13). Catalysed by fructose-bisphosphate aldolase, class II: BATR1942_16520.
9. From the product of step 7: D-Erythrose 4-phosphate + D-Fructose 6-phosphate <=> Sedoheptulose 7-phosphate + D-Glyceraldehyde 3-phosphate. Reaction R08575 (BATR1942_16515), as in step 7 of module M00004.
10. From the product of step 8: Sedoheptulose 1,7-bisphosphate => Sedoheptulose 7-phosphate. Reaction R01845. No gene is listed for this step.
11. Sedoheptulose 7-phosphate + D-Glyceraldehyde 3-phosphate <=> D-Ribose 5-phosphate + D-Xylulose 5-phosphate. Reaction R01641 (BATR1942_06975), as in step 6 of module M00004.
12. D-Ribose 5-phosphate <=> D-Ribulose 5-phosphate. Reaction R01056 (BATR1942_16420), as in step 5 of module M00004.
13. From the product of step 11: D-Xylulose 5-phosphate <=> D-Ribulose 5-phosphate. Reaction R01529 (BATR1942_05690), as in step 4 of module M00004.
14. D-Ribulose 5-phosphate => D-Ribulose 1,5-bisphosphate. Reaction R01523. No gene is listed for this step.

Semi-phosphorylative Entner-Doudoroff pathway, gluconate => glycerate-3P (module M00308, partly present):
1. D-Gluconic acid => 2-Dehydro-3-deoxy-D-gluconate. Reaction R01538. No gene is listed for this step.
2. 2-Dehydro-3-deoxy-D-gluconate => 2-Dehydro-3-deoxy-6-phospho-D-gluconate. ATP + 2-Dehydro-3-deoxy-D-gluconate <=> ADP + 2-Dehydro-3-deoxy-6-phospho-D-gluconate (R01541, EC 2.7.1.45). Catalysed by 2-dehydro-3-deoxygluconokinase: BATR1942_08910.
3. 2-Dehydro-3-deoxy-6-phospho-D-gluconate <=> D-Glyceraldehyde 3-phosphate + Pyruvate (R05605, EC 4.1.2.14). Catalysed by 2-dehydro-3-deoxyphosphogluconate aldolase / (4S)-4-hydroxy-2-oxoglutarate aldolase: BATR1942_08905.
4. D-Glyceraldehyde 3-phosphate <=> 3-Phospho-D-glyceroyl phosphate. Reaction R01061 (BATR1942_14955, BATR1942_12295), as in step 6 of module M00001. Alternatively: Reaction R01063 (BATR1942_12295), as in step 6 of module M00001.
5. 3-Phospho-D-glyceroyl phosphate <=> 3-Phospho-D-glycerate. Reaction R01512 (pgk), as in step 7 of module M00001.

Further reactions:
- Acetyl-CoA => Malonyl-CoA. ATP + Acetyl-CoA + HCO3- <=> ADP + Orthophosphate + Malonyl-CoA (R00742, EC 6.4.1.2). Catalysed by acetyl-CoA carboxylase, biotin carboxylase subunit: BATR1942_07175, BATR1942_10485; acetyl-CoA carboxylase carboxyl transferase subunit alpha: BATR1942_12385; acetyl-CoA carboxylase carboxyl transferase subunit beta: BATR1942_12390; acetyl-CoA carboxylase biotin carboxyl carrier protein: BATR1942_07170, BATR1942_10490.
- Propanoyl-CoA => (S)-Methylmalonyl-CoA. ATP + Propanoyl-CoA + HCO3- <=> ADP + Orthophosphate + (S)-Methylmalonyl-CoA (R01859, EC 6.4.1.3). Catalysed by propionyl-CoA carboxylase beta subunit: BATR1942_10270.
- (S)-Methylmalonyl-CoA => (R)-Methylmalonyl-CoA. (R)-Methylmalonyl-CoA <=> (S)-Methylmalonyl-CoA (R02765, EC 5.1.99.1). Catalysed by methylmalonyl-CoA/ethylmalonyl-CoA epimerase: BATR1942_10275, BATR1942_17580.
- Crotonoyl-CoA <=> (S)-3-Hydroxybutanoyl-CoA. (S)-3-Hydroxybutanoyl-CoA <=> Crotonoyl-CoA + H2O (R03026, EC 4.2.1.150). Catalysed by short-chain-enoyl-CoA hydratase: BATR1942_07160.
- (S)-3-Hydroxybutanoyl-CoA <=> Acetoacetyl-CoA. (S)-3-Hydroxybutanoyl-CoA + NAD+ <=> Acetoacetyl-CoA + NADH + H+ (R01975, EC 1.1.1.35). Catalysed by 3-hydroxyacyl-CoA dehydrogenase: BATR1942_14340.
- Acetoacetyl-CoA <=> Acetyl-CoA. 2 Acetyl-CoA <=> CoA + Acetoacetyl-CoA (R00238, EC 2.3.1.9). Catalysed by acetyl-CoA C-acetyltransferase: BATR1942_10390.
- (2S)-Ethylmalonyl-CoA <=> (2R)-Ethylmalonyl-CoA (R09979, EC 5.1.99.1). Catalysed by methylmalonyl-CoA/ethylmalonyl-CoA epimerase: BATR1942_10275, BATR1942_17580.
- Pyruvate => Oxaloacetate. ATP + Pyruvate + HCO3- <=> ADP + Orthophosphate + Oxaloacetate (R00344, EC 6.4.1.1). Catalysed by pyruvate carboxylase: BATR1942_05205.
- Hydrogen peroxide => Oxygen. 2 Hydrogen peroxide <=> Oxygen + 2 H2O (R00009, EC 1.11.1.6). Catalysed by catalase: BATR1942_02000, BATR1942_17275, BATR1942_17545.
- Glycine => L-Serine. 5,10-Methylenetetrahydrofolate + Glycine + H2O <=> Tetrahydrofolate + L-Serine (R00945, EC 2.1.2.1). Catalysed by glycine hydroxymethyltransferase: glyA (BATR1942_16410).
- (S)-Malate <=> Pyruvate. (S)-Malate + NAD+ <=> Pyruvate + CO2 + NADH + H+ (R00214, EC 1.1.1.38). Catalysed by malate dehydrogenase (oxaloacetate-decarboxylating): BATR1942_10060, BATR1942_12395, BATR1942_12745, BATR1942_16485.
- Acetate => Acetyl-CoA. ATP + Acetate + CoA <=> AMP + Diphosphate + Acetyl-CoA (R00235, EC 6.2.1.1). Catalysed by acetyl-CoA synthetase: BATR1942_12515, BATR1942_12650.
- 10-Formyltetrahydrofolate => 5,10-Methenyltetrahydrofolate. 5,10-Methenyltetrahydrofolate + H2O <=> 10-Formyltetrahydrofolate + H+ (R01655, EC 3.5.4.9). Catalysed by methylenetetrahydrofolate dehydrogenase (NADP+) / methenyltetrahydrofolate cyclohydrolase: BATR1942_10465.
- 5,10-Methenyltetrahydrofolate => 5,10-Methylenetetrahydrofolate. 5,10-Methylenetetrahydrofolate + NADP+ <=> 5,10-Methenyltetrahydrofolate + NADPH (R01220, EC 1.5.1.5). Catalysed by methylenetetrahydrofolate dehydrogenase (NADP+) / methenyltetrahydrofolate cyclohydrolase: BATR1942_10465.
- Propanoyl-CoA => Propenoyl-CoA. Electron-transferring flavoprotein + Propanoyl-CoA <=> Reduced electron-transferring flavoprotein + Propenoyl-CoA (R04432, EC 1.3.8.1). Catalysed by butyryl-CoA dehydrogenase: BATR1942_16545.
- 3-Oxopropanoate => Acetyl-CoA. 3-Oxopropanoate + CoA + NAD+ <=> Acetyl-CoA + CO2 + NADH + H+ (R00705, EC 1.2.1.18, 1.2.1.27). Catalysed by malonate-semialdehyde dehydrogenase (acetylating) / methylmalonate-semialdehyde dehydrogenase: BATR1942_02820, BATR1942_17890.
- 3-Oxopropanoate => Acetyl-CoA. 3-Oxopropanoate + CoA + NADP+ <=> Acetyl-CoA + CO2 + NADPH + H+ (R00706, EC 1.2.1.18). Catalysed by malonate-semialdehyde dehydrogenase (acetylating) / methylmalonate-semialdehyde dehydrogenase: BATR1942_02820, BATR1942_17890.
- Oxaloacetate => Phosphoenolpyruvate. ATP + Oxaloacetate <=> ADP + Phosphoenolpyruvate + CO2 (R00341, EC 4.1.1.49). Catalysed by phosphoenolpyruvate carboxykinase (ATP): BATR1942_13065.
- D-Ribose 5-phosphate <=> 5-Phospho-alpha-D-ribose 1-diphosphate. ATP + D-Ribose 5-phosphate <=> AMP + 5-Phospho-alpha-D-ribose 1-diphosphate (R01049, EC 2.7.6.1). Catalysed by ribose-phosphate pyrophosphokinase: BATR1942_18865.
- 2-Methylcitrate => (Z)-But-2-ene-1,2,3-tricarboxylate. 2-Methylcitrate <=> (Z)-But-2-ene-1,2,3-tricarboxylate + H2O (R04424, EC 4.2.1.79). Catalysed by 2-methylcitrate dehydratase: prpD (BATR1942_10370).
- Pyruvate => Acetyl-CoA. Pyruvate + CoA + NAD+ <=> Acetyl-CoA + CO2 + NADH + H+ (R00209, EC 1.2.1.104). Catalysed by pyruvate dehydrogenase E1 component subunit alpha: BATR1942_05060; pyruvate dehydrogenase E1 component subunit beta: BATR1942_05065; dihydrolipoyl dehydrogenase: acoL, BATR1942_05075, BATR1942_10335; pyruvate dehydrogenase E2 component (dihydrolipoyllysine-residue acetyltransferase): BATR1942_01650, BATR1942_05070.
- Butanoyl-CoA => Crotonoyl-CoA. Butanoyl-CoA + FAD <=> FADH2 + Crotonoyl-CoA (R01175, EC 1.3.8.1). Catalysed by butyryl-CoA dehydrogenase: BATR1942_16545.
- (S)-3-Hydroxybutanoyl-CoA <=> Acetoacetyl-CoA. (S)-3-Hydroxybutanoyl-CoA + NADP+ <=> Acetoacetyl-CoA + NADPH + H+ (R01976, EC 1.1.1.157). Catalysed by 3-hydroxybutyryl-CoA dehydrogenase: BATR1942_10385.
- 2-Oxoglutarate => Succinyl-CoA. 2-Oxoglutarate + CoA + NAD+ <=> Succinyl-CoA + CO2 + NADH + H+ (R08549, EC 1.2.1.105). Catalysed by 2-oxoglutarate dehydrogenase E1 component: sucA; dihydrolipoyl dehydrogenase: acoL, BATR1942_05075, BATR1942_10335; 2-oxoglutarate dehydrogenase E2 component (dihydrolipoamide succinyltransferase): BATR1942_08350.
- alpha-D-Glucose 6-phosphate <=> beta-D-Fructose 6-phosphate (R02740, EC 5.3.1.9). Catalysed by glucose-6-phosphate isomerase: pgi.
- L-Serine => Ammonia + Pyruvate. L-Serine <=> Pyruvate + Ammonia (R00220, EC 4.3.1.17, 4.3.1.19). Catalysed by L-serine dehydratase: BATR1942_05720, BATR1942_05725; threonine dehydratase: BATR1942_08735.
- Formate => CO2. Formate + NAD+ <=> H+ + CO2 + NADH (R00519, EC 1.17.1.9). Catalysed by formate dehydrogenase major subunit: BATR1942_03730, BATR1942_11325.
- D-Gluconic acid => 6-Phospho-D-gluconate. ATP + D-Gluconic acid <=> ADP + 6-Phospho-D-gluconate (R01737, EC 2.7.1.12). Catalysed by gluconokinase: BATR1942_18015.
- Formaldehyde => Formate. Formaldehyde + NAD+ + H2O <=> Formate + NADH + H+ (R00604, EC 1.2.1.46). Catalysed by glutathione-independent formaldehyde dehydrogenase: BATR1942_18190.
- Formaldehyde => Formate. S-(Hydroxymethyl)glutathione + NAD+ <=> S-Formylglutathione + NADH + H+ (R06983, EC 1.1.1.284). Catalysed by S-(hydroxymethyl)glutathione dehydrogenase / alcohol dehydrogenase: BATR1942_01965, BATR1942_20355.
- Links beta-D-Glucose and D-Glucono-1,5-lactone. beta-D-Glucose + NAD+ <=> D-Glucono-1,5-lactone + NADH + H+ (R01520, EC 1.1.1.47). Catalysed by glucose 1-dehydrogenase: BATR1942_20045, BATR1942_20675.
- Links beta-D-Glucose and D-Glucono-1,5-lactone. beta-D-Glucose + NADP+ <=> D-Glucono-1,5-lactone + NADPH + H+ (R01521, EC 1.1.1.47). Catalysed by glucose 1-dehydrogenase: BATR1942_20045, BATR1942_20675.

Other genes on the map:
- BATR1942_10365: 2-methylisocitrate lyase [K03417; EC 4.1.3.30]

Modules complete in this genome:
- Serine biosynthesis, glycerate-3P => serine (M00020)
- Cysteine biosynthesis, serine => cysteine (M00021)
- Formaldehyde assimilation, ribulose monophosphate pathway (M00345)
- Citrate cycle, first carbon oxidation, oxaloacetate => 2-oxoglutarate (M00010)
- Citrate cycle, second carbon oxidation, 2-oxoglutarate => oxaloacetate (M00011)
- Glycolysis, core module involving three-carbon compounds (M00002)
- Pentose phosphate pathway (Pentose phosphate cycle) (M00004)
- PRPP biosynthesis, ribose-5P => PRPP (M00005)
- Pentose phosphate pathway, oxidative phase, glucose-6P => ribulose-5P (M00006)
- Glycolysis (Embden-Meyerhof pathway), glucose => pyruvate (M00001)
- Pentose phosphate pathway, non-oxidative phase, fructose-6P => ribose-5P (M00007)
- Citrate cycle (TCA cycle, Krebs cycle) (M00009)
- Glycine cleavage system (M00621)
- Phosphate acetyltransferase-acetate kinase pathway, acetyl-CoA => acetate (M00579)
- Pyruvate oxidation, pyruvate => acetyl-CoA (M00307)
- Methylcitrate cycle (M00982)
